Biosynthesis of secondary metabolites - Salinibacter ruber M8 (part 2 of 3)
KEGG pathway srm01110
Organism: Salinibacter ruber M8 (Prokaryotes > Bacteria > Rhodothermota > Salinibacter)
The steps and any description are KEGG's general ones. This genome's genes are matched to them by orthology.

## Lysine biosynthesis, DAP aminotransferase pathway, aspartate => lysine (module M00527, partly present)
Step 5: 2,3,4,5-Tetrahydrodipicolinate <=> LL-2,6-Diaminoheptanedioate. Reaction R07613. No gene is listed for this step.
Step 6: LL-2,6-Diaminoheptanedioate <=> meso-2,6-Diaminoheptanedioate (R02735, EC 5.1.1.7). Catalysed by diaminopimelate epimerase: dapF (SRM_01607).
Step 7: meso-2,6-Diaminoheptanedioate <=> L-Lysine. meso-2,6-Diaminoheptanedioate <=> L-Lysine + CO2 (R00451, EC 4.1.1.20). Catalysed by bifunctional diaminopimelate decarboxylase / aspartate kinase: dapG.

## Shikimate pathway, phosphoenolpyruvate + erythrose-4P => chorismate (module M00022, partly present)
Step 1: Phosphoenolpyruvate + D-Erythrose 4-phosphate <=> 2-Dehydro-3-deoxy-D-arabino-heptonate 7-phosphate. Phosphoenolpyruvate + D-Erythrose 4-phosphate + H2O <=> 2-Dehydro-3-deoxy-D-arabino-heptonate 7-phosphate + Orthophosphate (R01826, EC 2.5.1.54). Catalysed by 3-deoxy-7-phosphoheptulonate synthase: aroH (SRM_02705).
Step 2: 2-Dehydro-3-deoxy-D-arabino-heptonate 7-phosphate <=> 3-Dehydroquinate. Reaction R03083. No gene is listed for this step.
Step 3: 3-Dehydroquinate <=> 3-Dehydroshikimate. 3-Dehydroquinate <=> 3-Dehydroshikimate + H2O (R03084, EC 4.2.1.10). Catalysed by 3-dehydroquinate dehydratase II: aroD (SRM_00574).
Step 4: 3-Dehydroshikimate <=> Shikimate. Shikimate + NADP+ <=> 3-Dehydroshikimate + NADPH + H+ (R02413, EC 1.1.1.25). Catalysed by shikimate dehydrogenase: aroE (SRM_02503).
Step 5: Shikimate <=> Shikimate 3-phosphate. ATP + Shikimate <=> ADP + Shikimate 3-phosphate (R02412, EC 2.7.1.71). Catalysed by shikimate kinase: aroK (SRM_00839).
Step 6: Shikimate 3-phosphate <=> 5-O-(1-Carboxyvinyl)-3-phosphoshikimate. Phosphoenolpyruvate + Shikimate 3-phosphate <=> Orthophosphate + 5-O-(1-Carboxyvinyl)-3-phosphoshikimate (R03460, EC 2.5.1.19). Catalysed by 3-phosphoshikimate 1-carboxyvinyltransferase: aroA (SRM_00850).
Step 7: 5-O-(1-Carboxyvinyl)-3-phosphoshikimate <=> Chorismate. 5-O-(1-Carboxyvinyl)-3-phosphoshikimate <=> Chorismate + Orthophosphate (R01714, EC 4.2.3.5). Catalysed by chorismate synthase: aroC (SRM_02279).

## Trehalose biosynthesis, D-glucose-1P => trehalose (module M00565, partly present)
Step 1: D-Glucose 1-phosphate <=> ADP-glucose. ATP + D-Glucose 1-phosphate <=> Diphosphate + ADP-glucose (R00948, EC 2.7.7.27). Catalysed by glucose-1-phosphate adenylyltransferase: glgC (SRM_02142).
Step 2: ADP-glucose <=> Amylose. ADP-glucose + Amylose <=> ADP + Amylose (R02421, EC 2.4.1.21). Catalysed by starch synthase: glgA (SRM_00969).
Step 3: Amylose <=> Starch (R02110, EC 2.4.1.18). Catalysed by 1,4-alpha-glucan branching enzyme: glgB (SRM_01029).
Step 4: Starch <=> Maltodextrin. Starch + n H2O <=> (n+1) Maltodextrin (R11261, EC 3.2.1.68). Catalysed by isoamylase: glgX (SRM_01032).
Step 5: Maltodextrin <=> 1-alpha-D-[(1->4)-alpha-D-Glucosyl](n-1)-alpha-D-glucopyranoside. Reaction R01824. No gene is listed for this step.
Step 6: 1-alpha-D-[(1->4)-alpha-D-Glucosyl](n-1)-alpha-D-glucopyranoside <=> alpha,alpha-Trehalose. 1-alpha-D-[(1->4)-alpha-D-Glucosyl](n-1)-alpha-D-glucopyranoside + H2O <=> alpha,alpha-Trehalose + Maltodextrin (R11256, EC 3.2.1.141). Catalysed by maltooligosyltrehalose trehalohydrolase: treZ (SRM_00835).

## Ornithine-ammonia cycle (module M00978, partly present)
Step 1: Ammonia <=> L-Glutamine. ATP + L-Glutamate + Ammonia <=> ADP + Orthophosphate + L-Glutamine (R00253, EC 6.3.1.2). Catalysed by glutamine synthetase: glnA (SRM_00461).
Step 2: L-Glutamine <=> Carbamoyl phosphate. 2 ATP + L-Glutamine + HCO3- + H2O <=> 2 ADP + Orthophosphate + L-Glutamate + Carbamoyl phosphate (R00575, EC 6.3.5.5). Catalysed by carbamoyl-phosphate synthase large subunit: carB (SRM_01152); carbamoyl-phosphate synthase small subunit: carA (SRM_01151).
Step 3: Carbamoyl phosphate <=> L-Citrulline. Reaction R01398. No gene is listed for this step.
Step 4: L-Citrulline <=> N-(L-Arginino)succinate. ATP + L-Citrulline + L-Aspartate <=> AMP + Diphosphate + N-(L-Arginino)succinate (R01954, EC 6.3.4.5). Catalysed by argininosuccinate synthase: argG (SRM_02441).
Step 5: N-(L-Arginino)succinate <=> L-Arginine. N-(L-Arginino)succinate <=> Fumarate + L-Arginine (R01086, EC 4.3.2.1). Catalysed by argininosuccinate lyase: argH (SRM_02448).
Step 6: L-Arginine <=> CO2 + Ammonia. L-Arginine + 2 H2O <=> L-Ornithine + CO2 + 2 Ammonia (R13308, EC 3.5.3.27). Catalysed by arginine dihydrolase: arcA (SRM_01383).

## Glyoxylate cycle (module M00012, partly present)
Step 1: Acetyl-CoA + Oxaloacetate <=> Citrate. Citrate + CoA <=> Acetyl-CoA + H2O + Oxaloacetate (R00351, EC 2.3.3.5). Catalysed by 2-methylcitrate synthase: gltA (SRM_00569).
Step 2: Citrate <=> cis-Aconitate. Citrate <=> cis-Aconitate + H2O (R01325, EC 4.2.1.3). Catalysed by aconitate hydratase A / 2-methylisocitrate dehydratase: citB (SRM_01670), acnA (SRM_02074).
Step 3: cis-Aconitate <=> Isocitrate. Isocitrate <=> cis-Aconitate + H2O (R01900, EC 4.2.1.3). Catalysed by aconitate hydratase A / 2-methylisocitrate dehydratase: citB, acnA.
Step 4: Isocitrate <=> Glyoxylate. Reaction R00479. No gene is listed for this step.
Step 5: Acetyl-CoA + Glyoxylate => (S)-Malate. Reaction R00472 or R00473 then R10612. No gene is listed for this step.
Step 6: (S)-Malate <=> Oxaloacetate. (S)-Malate + NAD+ <=> Oxaloacetate + NADH + H+ (R00342, EC 1.1.1.37). Catalysed by malate dehydrogenase: mdh (SRM_01768).

## Pantothenate biosynthesis, valine/L-aspartate => pantothenate (module M00119, partly present)
Step 1: L-Valine <=> 3-Methyl-2-oxobutanoic acid. Reaction R01214 (ilvE), as in step 5 of module M00019.
Step 2: 3-Methyl-2-oxobutanoic acid <=> 2-Dehydropantoate. 5,10-Methylenetetrahydrofolate + 3-Methyl-2-oxobutanoic acid + H2O <=> Tetrahydrofolate + 2-Dehydropantoate (R01226, EC 2.1.2.11). Catalysed by 3-methyl-2-oxobutanoate hydroxymethyltransferase: panB (SRM_02051).
Step 3: 2-Dehydropantoate <=> (R)-Pantoate. Reaction R02472. No gene is listed for this step.
Step 4: New starting compound: L-Aspartate <=> beta-Alanine. L-Aspartate <=> beta-Alanine + CO2 (R00489, EC 4.1.1.11). Catalysed by aspartate 1-decarboxylase: panD (SRM_01604).
Step 5: (R)-Pantoate + beta-Alanine <=> Pantothenate. ATP + (R)-Pantoate + beta-Alanine <=> AMP + Diphosphate + Pantothenate (R02473, EC 6.3.2.1). Catalysed by pantoate--beta-alanine ligase: panC (SRM_01603).

## Phenylalanine biosynthesis, chorismate => phenylpyruvate => phenylalanine (module M00024, partly present)
Step 1: Chorismate <=> Prephenate (R01715, EC 5.4.99.5). Catalysed by chorismate mutase: pheA (SRM_00821).
Step 2: Prephenate <=> Phenylpyruvate. Prephenate <=> Phenylpyruvate + H2O + CO2 (R01373, EC 4.2.1.51). Catalysed by prephenate dehydratase: pheA (SRM_02170).
Step 3: Phenylpyruvate <=> L-Phenylalanine. L-Phenylalanine + 2-Oxoglutarate <=> Phenylpyruvate + L-Glutamate (R00694, EC 2.6.1.1, 2.6.1.9). Catalysed by aspartate aminotransferase: aspB (SRM_01132); histidinol-phosphate aminotransferase: hisC.

## Zeaxanthin biosynthesis, lycopene => beta-carotene => zeaxanthin (module M01045, partly present)
Step 1: Lycopene <=> gamma-Carotene (R05341, EC 5.5.1.19). Catalysed by lycopene beta-cyclase: SRM_01699.
Step 2: gamma-Carotene <=> beta-Carotene (R03824, EC 5.5.1.19). Catalysed by lycopene beta-cyclase: SRM_01699.
Step 3: beta-Carotene <=> beta-Cryptoxanthin. Reaction R07558. No gene is listed for this step.
Step 4: beta-Cryptoxanthin <=> Zeaxanthin. Reaction R07559. No gene is listed for this step.

## Further reactions
  7,9,12-Octaketide intermediate 3 <=> Octaketide bicyclic intermediate. 7,9,12-Octaketide intermediate 3 <=> Octaketide bicyclic intermediate + H2O (R09305, EC 4.-.-.-). Catalysed by cyclase: SRM_01546.
  OPC8-CoA <=> trans-2-Enoyl-OPC8-CoA. OPC8-CoA + FAD <=> trans-2-Enoyl-OPC8-CoA + FADH2 (R07888, EC 1.3.3.6). Catalysed by acyl-CoA oxidase: caiA (SRM_01907).
  3-Oxo-OPC8-CoA <=> OPC6-CoA. OPC6-CoA + Acetyl-CoA <=> CoA + 3-Oxo-OPC8-CoA (R07891, EC 2.3.1.16). Catalysed by acetyl-CoA acyltransferase: thlA (SRM_01399), fadA (SRM_01652).
  OPC6-CoA <=> trans-2-Enoyl-OPC6-CoA. OPC6-CoA + FAD <=> trans-2-Enoyl-OPC6-CoA + FADH2 (R07892, EC 1.3.3.6). Catalysed by acyl-CoA oxidase: caiA.
  3-Oxo-OPC6-CoA <=> OPC4-CoA. OPC4-CoA + Acetyl-CoA <=> CoA + 3-Oxo-OPC6-CoA (R07895, EC 2.3.1.16). Catalysed by acetyl-CoA acyltransferase: thlA, fadA.
  OPC4-CoA <=> trans-2-Enoyl-OPC4-CoA. OPC4-CoA + FAD <=> trans-2-Enoyl-OPC4-CoA + FADH2 (R07896, EC 1.3.3.6). Catalysed by acyl-CoA oxidase: caiA.
  3-Oxo-OPC4-CoA <=> (+)-7-Isojasmonic acid CoA. (+)-7-Isojasmonic acid CoA + Acetyl-CoA <=> CoA + 3-Oxo-OPC4-CoA (R07899, EC 2.3.1.16). Catalysed by acetyl-CoA acyltransferase: thlA, fadA.
  Acetyl-CoA <=> Acetoacetyl-CoA. 2 Acetyl-CoA <=> CoA + Acetoacetyl-CoA (R00238, EC 2.3.1.16, 2.3.1.9). Catalysed by acetyl-CoA C-acetyltransferase: atoB (SRM_01745); acetyl-CoA acyltransferase: thlA, fadA.
  Glycine <=> L-Serine. 5,10-Methylenetetrahydrofolate + Glycine + H2O <=> Tetrahydrofolate + L-Serine (R00945, EC 2.1.2.1). Catalysed by glycine hydroxymethyltransferase: glyA (SRM_00954).
  Hydroxypyruvate <=> D-Glycerate. D-Glycerate + NAD+ <=> Hydroxypyruvate + NADH + H+ (R01388, EC 1.1.1.26). Catalysed by glyoxylate reductase: SRM_00826.
  Glycine <=> Ammonia. Glycine + Tetrahydrofolate + NAD+ <=> 5,10-Methylenetetrahydrofolate + Ammonia + CO2 + NADH + H+ (R01221, EC 1.4.1.27). Catalysed by glycine cleavage system P protein (glycine dehydrogenase): gcvP (SRM_01446); dihydrolipoyl dehydrogenase: pdhD (SRM_01803); glycine cleavage system T protein (aminomethyltransferase): gcvT (SRM_01817); glycine cleavage system H protein: gcvH (SRM_02293).
  2-Methoxy-6-all-trans-polyprenyl-1,4-benzoquinol <=> 5-Methoxy-2-methyl-3-(all-trans-polyprenyl)benzene-1,4-diol. S-Adenosyl-L-methionine + 2-Methoxy-6-all-trans-polyprenyl-1,4-benzoquinol <=> S-Adenosyl-L-homocysteine + 5-Methoxy-2-methyl-3-(all-trans-polyprenyl)benzene-1,4-diol (R09737, EC 2.1.1.201). Catalysed by demethylmenaquinone methyltransferase / 2-methoxy-6-polyprenyl-1,4-benzoquinol methylase: ubiE.
  D-Fructose 6-phosphate <=> D-Mannose 6-phosphate. D-Mannose 6-phosphate <=> D-Fructose 6-phosphate (R00772, EC 5.3.1.8). Catalysed by mannose-6-phosphate isomerase: manA (SRM_01482).
  D-Mannose 6-phosphate <=> D-Mannose 1-phosphate (R01818, EC 5.4.2.8). Catalysed by phosphomannomutase: manB (SRM_02587).
  D-Mannose 1-phosphate <=> GDP-mannose. GTP + D-Mannose 1-phosphate <=> Diphosphate + GDP-mannose (R00885, EC 2.7.7.13). Catalysed by mannose-1-phosphate guanylyltransferase: manC (SRM_00658).
  GDP-mannose <=> GDP-L-galactose (R00889, EC 5.1.3.18). Catalysed by GDP-D-mannose 3', 5'-epimerase: wcaG (SRM_00247), wcaG (SRM_00716).
  Anthraniloyl-CoA <=> 2-Methylquinolin-4-ol. Anthraniloyl-CoA + 2 Malonyl-CoA <=> 2-Methylquinolin-4-ol + 3 CO2 + 3 CoA (R12049, EC 2.3.1.-). Catalysed by acyl carrier protein: acpP (SRM_02965).
  Indoleglycerol phosphate <=> Indole. Indoleglycerol phosphate <=> Indole + D-Glyceraldehyde 3-phosphate (R02340, EC 4.2.1.20). Catalysed by tryptophan synthase alpha chain: trpA; tryptophan synthase beta chain: trpB2.
  L-Methionine <=> S-Adenosyl-L-methionine. Orthophosphate + Diphosphate + S-Adenosyl-L-methionine <=> ATP + L-Methionine + H2O (R00177, EC 2.5.1.6). Catalysed by S-adenosylmethionine synthetase: metK (SRM_02966).
  L-Tryptophan <=> Tryptamine. L-Tryptophan <=> Tryptamine + CO2 (R00685, EC 4.1.1.105, 4.1.1.28). Catalysed by aromatic-L-amino-acid/L-tryptophan decarboxylase: gadB (SRM_01447).
  L-Arogenate <=> L-Phenylalanine. L-Arogenate <=> L-Phenylalanine + H2O + CO2 (R00691, EC 4.2.1.51). Catalysed by prephenate dehydratase: pheA.
  L-Histidine => Hercynine. L-Histidine + 3 S-Adenosyl-L-methionine + H+ <=> Hercynine + 3 S-Adenosyl-L-homocysteine (R01169, EC 2.1.1.44). Catalysed by L-histidine Nalpha-methyltransferase: SRM_02219.
  trans,trans-Farnesyl diphosphate <=> di-trans,poly-cis-Undecaprenyl diphosphate. trans,trans-Farnesyl diphosphate + 8 Isopentenyl diphosphate <=> di-trans,poly-cis-Undecaprenyl diphosphate + 8 Diphosphate (R06447, EC 2.5.1.31). Catalysed by undecaprenyl diphosphate synthase: uppS (SRM_02055).
  trans,trans-Farnesyl diphosphate <=> all-trans-Octaprenyl diphosphate. trans,trans-Farnesyl diphosphate + 5 Isopentenyl diphosphate <=> all-trans-Octaprenyl diphosphate + 5 Diphosphate (R09248, EC 2.5.1.90). Catalysed by octaprenyl-diphosphate synthase: ispB (SRM_01414).
  S-Farnesyl protein <=> Protein C-terminal S-farnesyl-L-cysteine. S-Farnesyl protein + H2O <=> Protein C-terminal S-farnesyl-L-cysteine + Peptide (R09845, EC 3.4.24.84). Catalysed by STE24 endopeptidase: htpX (SRM_00829).
  Acyl-carrier protein + Malonyl-CoA <=> Malonyl-[acyl-carrier protein]. Malonyl-CoA + Acyl-carrier protein <=> CoA + Malonyl-[acyl-carrier protein] (R01626, EC 2.3.1.39). Catalysed by [acyl-carrier-protein] S-malonyltransferase: fabD (SRM_00041).
  Acetyl-CoA <=> Malonyl-CoA. ATP + Acetyl-CoA + HCO3- <=> ADP + Orthophosphate + Malonyl-CoA (R00742, EC 6.4.1.2). Catalysed by acetyl-CoA carboxylase, biotin carboxylase subunit: accC (SRM_01131); acetyl-CoA carboxylase carboxyl transferase subunit alpha: accA (SRM_02569); acetyl-CoA carboxylase carboxyl transferase subunit beta: accD (SRM_01335); acetyl-CoA carboxylase biotin carboxyl carrier protein: accB (SRM_01129).
  Acetaldehyde <=> Acetate. Acetaldehyde + NAD+ + H2O <=> Acetate + NADH + H+ (R00710, EC 1.2.1.3). Catalysed by aldehyde dehydrogenase (NAD+): SRM_01418, aldH (SRM_01649).
  Acetate <=> Acetyl-CoA. ATP + Acetate + CoA <=> AMP + Diphosphate + Acetyl-CoA (R00235, EC 6.2.1.1). Catalysed by acetyl-CoA synthetase: acs (SRM_01888), acs (SRM_02029).
  Propanoyl-CoA + Acetyl-CoA <=> 2-Methylacetoacetyl-CoA. Propanoyl-CoA + Acetyl-CoA <=> CoA + 2-Methylacetoacetyl-CoA (R00927, EC 2.3.1.16). Catalysed by acetyl-CoA acyltransferase: thlA, fadA.
  cis-beta-D-Glucosyl-2-hydroxycinnamate <=> cis-2-Hydroxycinnamate. cis-beta-D-Glucosyl-2-hydroxycinnamate + H2O <=> cis-2-Hydroxycinnamate + D-Glucose (R04998, EC 3.2.1.21). Catalysed by beta-glucosidase: bglX (SRM_03061).
  Malonyl-CoA <=> Dodecanoyl-[acyl-carrier protein]. Malonyl-CoA + Acetyl-CoA <=> Dodecanoyl-[acyl-carrier protein] (R11671). Catalysed by 3-oxoacyl-[acyl-carrier protein] reductase: fabG (SRM_00043), fabG (SRM_00912), SRM_01141, fabG (SRM_01333), fabG (SRM_02896); enoyl-[acyl-carrier protein] reductase I: fab1 (SRM_00615); [acyl-carrier-protein] S-malonyltransferase: fabD.
  L-Aspartate <=> Oxaloacetate. L-Aspartate + 2-Oxoglutarate <=> Oxaloacetate + L-Glutamate (R00355, EC 2.6.1.1). Catalysed by aspartate aminotransferase: aspB.
  Oxaloacetate <=> Phosphoenolpyruvate. ATP + Oxaloacetate <=> ADP + Phosphoenolpyruvate + CO2 (R00341, EC 4.1.1.49). Catalysed by phosphoenolpyruvate carboxykinase (ATP): pckA (SRM_02044), pckA (SRM_02593).
  Pyruvate <=> Phosphoenolpyruvate. ATP + Pyruvate + H2O <=> AMP + Phosphoenolpyruvate + Orthophosphate (R00199, EC 2.7.9.2). Catalysed by pyruvate, water dikinase: ppsA (SRM_01316).
  Pyruvate <=> Phosphoenolpyruvate. ATP + Pyruvate <=> ADP + Phosphoenolpyruvate (R00200, EC 2.7.1.40). Catalysed by pyruvate kinase: pyk (SRM_01227).
  Pyruvate <=> Acetyl-CoA. Pyruvate + CoA + NAD+ <=> Acetyl-CoA + CO2 + NADH + H+ (R00209, EC 1.2.1.104). Catalysed by pyruvate dehydrogenase E1 component subunit alpha: pdhA (SRM_02187); pyruvate dehydrogenase E1 component subunit beta: pdhB (SRM_02186); dihydrolipoyl dehydrogenase: pdhD; pyruvate dehydrogenase E2 component (dihydrolipoyllysine-residue acetyltransferase): sucB (SRM_00990), pdhC (SRM_02185).
  Pyruvate <=> Acetyl-CoA. 2 Reduced ferredoxin + Acetyl-CoA + CO2 + 2 H+ <=> 2 Oxidized ferredoxin + Pyruvate + CoA (R01196, EC 1.2.7.11). Catalysed by 2-oxoglutarate/2-oxoacid ferredoxin oxidoreductase subunit alpha: korA (SRM_00501); 2-oxoglutarate/2-oxoacid ferredoxin oxidoreductase subunit beta: porB (SRM_00502).
  Sinapyl alcohol <=> Syringyl lignin (R03919, EC 1.11.1.21). Catalysed by catalase-peroxidase: katG (SRM_02625).
  3,4-Dihydroxy-L-phenylalanine <=> Dopamine. 3,4-Dihydroxy-L-phenylalanine <=> Dopamine + CO2 (R02080, EC 4.1.1.28). Catalysed by aromatic-L-amino-acid/L-tryptophan decarboxylase: gadB.
  Dopamine <=> 3,4-Dihydroxyphenylacetaldehyde. Dopamine + H2O + Oxygen <=> 3,4-Dihydroxyphenylacetaldehyde + Ammonia + Hydrogen peroxide (R04300, EC 1.4.3.4). Catalysed by monoamine oxidase: SRM_00504.
  L-Tyrosine <=> 3-(4-Hydroxyphenyl)pyruvate. L-Tyrosine + 2-Oxoglutarate <=> 3-(4-Hydroxyphenyl)pyruvate + L-Glutamate (R00734, EC 2.6.1.1, 2.6.1.9). Catalysed by aspartate aminotransferase: aspB; histidinol-phosphate aminotransferase: hisC.
  L-Tyrosine <=> Tyramine. L-Tyrosine <=> Tyramine + CO2 (R00736, EC 4.1.1.28). Catalysed by aromatic-L-amino-acid/L-tryptophan decarboxylase: gadB.
  Coniferyl alcohol <=> Guaiacyl lignin (R02596, EC 1.11.1.21). Catalysed by catalase-peroxidase: katG.
  4-Coumaryl alcohol <=> p-Hydroxyphenyl lignin (R04007, EC 1.11.1.21). Catalysed by catalase-peroxidase: katG.
  Dimethylallyl diphosphate <=> tRNA containing 6-isopentenyladenosine. Dimethylallyl diphosphate + tRNA adenine <=> Diphosphate + tRNA containing 6-isopentenyladenosine (R01122, EC 2.5.1.75). Catalysed by tRNA dimethylallyltransferase: miaA (SRM_01697).
  Dimethylallyl diphosphate <=> 1-Hydroxy-2-methyl-2-butenyl 4-diphosphate. Dimethylallyl diphosphate + 2 Oxidized ferredoxin + H2O <=> 1-Hydroxy-2-methyl-2-butenyl 4-diphosphate + 2 Reduced ferredoxin + 2 H+ (R08210, EC 1.17.7.4). Catalysed by 4-hydroxy-3-methylbut-2-en-1-yl diphosphate reductase: ispH.
  Chorismate <=> 3-[(1-Carboxyvinyl)oxy]benzoate. Chorismate <=> 3-[(1-Carboxyvinyl)oxy]benzoate + H2O (R10666, EC 4.2.1.151). Catalysed by chorismate dehydratase: SRM_01825.
  2-Oxoglutarate <=> Succinyl-CoA. 2 Reduced ferredoxin + Succinyl-CoA + CO2 + 2 H+ <=> 2 Oxidized ferredoxin + 2-Oxoglutarate + CoA (R01197, EC 1.2.7.11, 1.2.7.3). Catalysed by 2-oxoglutarate/2-oxoacid ferredoxin oxidoreductase subunit alpha: korA; 2-oxoglutarate/2-oxoacid ferredoxin oxidoreductase subunit beta: porB.
  2-Oxoglutarate <=> Succinyl-CoA. 2-Oxoglutarate + CoA + NAD+ <=> Succinyl-CoA + CO2 + NADH + H+ (R08549, EC 1.2.1.105). Catalysed by dihydrolipoyl dehydrogenase: pdhD; multifunctional 2-oxoglutarate metabolism enzyme: odhA (SRM_01356).
  L-Glutamate <=> 2-Oxoglutarate. 2 L-Glutamate + NADP+ <=> L-Glutamine + 2-Oxoglutarate + NADPH + H+ (R00114, EC 1.4.1.13). Catalysed by glutamate synthase (NADPH) small chain: gltD (SRM_01352).
  L-Glutamate <=> L-Glutamyl 5-phosphate. ATP + L-Glutamate <=> ADP + L-Glutamyl 5-phosphate (R00239, EC 2.7.2.11). Catalysed by glutamate 5-kinase: proB (SRM_01441).
  N-Acetyl-L-glutamate <=> N-Acetyl-L-glutamate 5-phosphate. ATP + N-Acetyl-L-glutamate <=> ADP + N-Acetyl-L-glutamate 5-phosphate (R02649, EC 2.7.2.8). Catalysed by acetylglutamate kinase: argB (SRM_02446).
  Uroporphyrinogen I <=> Coproporphyrinogen I. Uroporphyrinogen I <=> Coproporphyrinogen I + 4 CO2 (R04972, EC 4.1.1.37). Catalysed by uroporphyrinogen decarboxylase: hemE.
  Coproporphyrinogen III <=> Coproporphyrin III. Coproporphyrinogen III + 3 Oxygen <=> Coproporphyrin III + 3 Hydrogen peroxide (R04178, EC 1.3.3.15). Catalysed by protoporphyrinogen/coproporphyrinogen III oxidase: hemG.
  Protoporphyrin <=> Magnesium protoporphyrin. ATP + Protoporphyrin + Magnesium cation + H2O <=> ADP + Orthophosphate + Magnesium protoporphyrin + 2 H+ (R03877, EC 6.6.1.1). Catalysed by magnesium chelatase subunit I: chlI (SRM_02545).
  Heme <=> Heme O. Heme + H2O + trans,trans-Farnesyl diphosphate <=> Heme O + Diphosphate (R07411, EC 2.5.1.141). Catalysed by heme o synthase: cyoE (SRM_02589).
  Heme O <=> Heme A. Heme O + H2O + 2 Acceptor <=> Heme A + 2 Reduced acceptor (R07412, EC 1.17.99.9). Catalysed by heme a synthase: ctaA (SRM_02588).
  3-Phospho-D-glycerate <=> 3-Phospho-D-glyceroyl phosphate. ATP + 3-Phospho-D-glycerate <=> ADP + 3-Phospho-D-glyceroyl phosphate (R01512, EC 2.7.2.3). Catalysed by phosphoglycerate kinase: pgk_tpi (SRM_01387).
  L-Serine <=> Pyruvate. L-Serine <=> Pyruvate + Ammonia (R00220, EC 4.3.1.19). Catalysed by threonine dehydratase: ilvA (SRM_02514).
  O-Phospho-L-serine <=> 3-Phosphonooxypyruvate. O-Phospho-L-serine + 2-Oxoglutarate <=> 3-Phosphonooxypyruvate + L-Glutamate (R04173, EC 2.6.1.52). Catalysed by phosphoserine aminotransferase: serC (SRM_02433).
  L-Serine <=> L-Cysteine. L-Serine + Hydrogen sulfide <=> L-Cysteine + H2O (R00891, EC 4.2.1.22). Catalysed by cystathionine beta-synthase: cysK (SRM_01301), cysB (SRM_03001).
  L-Serine <=> L-Cystathionine. L-Serine + L-Homocysteine <=> L-Cystathionine + H2O (R01290, EC 4.2.1.22). Catalysed by cystathionine beta-synthase: cysK, cysB.
  L-Cystathionine <=> L-Cysteine. L-Cystathionine + H2O <=> L-Cysteine + Ammonia + 2-Oxobutanoate (R01001, EC 4.4.1.1). Catalysed by cystathionine gamma-lyase: sufS (SRM_02583); cystathionine gamma-lyase / homocysteine desulfhydrase: metB (SRM_01563).
  2-(2'-Methylthio)ethylmalic acid <=> 3-(2'-Methylthio)ethylmalic acid (R08620, EC 4.2.1.170). Catalysed by 3-isopropylmalate/(R)-2-methylmalate dehydratase large subunit: leuC.
  2-Oxo-5-methylthiopentanoic acid <=> Homomethionine. 2-Oxo-5-methylthiopentanoic acid + L-Amino acid <=> Homomethionine + 2-Oxo acid (R08622, EC 2.6.1.-). Catalysed by branched-chain amino acid aminotransferase: ilvE.
  L-Homocysteine <=> L-Methionine. 5-Methyltetrahydropteroyltri-L-glutamate + L-Homocysteine <=> Tetrahydropteroyltri-L-glutamate + L-Methionine (R04405, EC 2.1.1.14). Catalysed by 5-methyltetrahydropteroyltriglutamate--homocysteine methyltransferase: metE (SRM_01458).
  D-Glycerate <=> 2-Phospho-D-glycerate. D-Glycerate + ATP <=> 2-Phospho-D-glycerate + ADP (R08572, EC 2.7.1.165). Catalysed by glycerate 2-kinase: ttuD (SRM_01748).
  2-Phospho-D-glycerate <=> Phosphoenolpyruvate. 2-Phospho-D-glycerate <=> Phosphoenolpyruvate + H2O (R00658, EC 4.2.1.11). Catalysed by enolase 1/2/3: eno2 (SRM_00965).
  2-Phospho-D-glycerate <=> 3-Phospho-D-glycerate (R01518, EC 5.4.2.12). Catalysed by 2,3-bisphosphoglycerate-independent phosphoglycerate mutase: SRM_02205, gpmI (SRM_02575).
  Ammonia <=> L-Glutamine. L-Glutamine + H2O <=> L-Glutamate + Ammonia (R00256, EC 3.5.1.2, 6.3.5.5). Catalysed by carbamoyl-phosphate synthase large subunit: carB; carbamoyl-phosphate synthase small subunit: carA; phosphoribosylformylglycinamidine synthase subunit PurQ / glutaminase: purQ (SRM_00601).
  L-Proline <=> (S)-1-Pyrroline-5-carboxylate. L-Proline + NAD+ <=> (S)-1-Pyrroline-5-carboxylate + NADH + H+ (R01248, EC 1.5.1.2). Catalysed by pyrroline-5-carboxylate reductase: proC (SRM_01758).
  L-Proline <=> (S)-1-Pyrroline-5-carboxylate. L-Proline + NADP+ <=> (S)-1-Pyrroline-5-carboxylate + NADPH + H+ (R01251, EC 1.5.1.2). Catalysed by pyrroline-5-carboxylate reductase: proC.
  L-Proline <=> (S)-1-Pyrroline-5-carboxylate. L-Proline + Quinone <=> (S)-1-Pyrroline-5-carboxylate + Hydroquinone (R01253, EC 1.5.5.2). Catalysed by proline dehydrogenase: SRM_00632.
  ATP + Glycerol <=> ADP + sn-Glycerol 3-phosphate (R00847, EC 2.7.1.30). Catalysed by glycerol kinase: glpK (SRM_01664).
  Links Glycerol and Glycerone. Glycerol + NAD+ <=> Glycerone + NADH + H+ (R01034, EC 1.1.1.6). Catalysed by glycerol dehydrogenase: gldA (SRM_01814).
  Links 1-Acylglycerol and Glycerol. 1-Acylglycerol + H2O <=> Glycerol + Fatty acid (R01351, EC 3.1.1.23). Catalysed by acylglycerol lipase: pldB (SRM_02040).
  Links D-Glyceraldehyde and D-Glycerate. D-Glyceraldehyde + NAD+ + H2O <=> D-Glycerate + NADH + H+ (R01752, EC 1.2.1.3). Catalysed by aldehyde dehydrogenase (NAD+): SRM_01418, aldH.
  Links Triacylglycerol and 1,2-Diacyl-sn-glycerol. Triacylglycerol + H2O <=> 1,2-Diacyl-sn-glycerol + Fatty acid (R02250, EC 3.1.1.3). Catalysed by triacylglycerol lipase: SRM_01911.
  CDP-diacylglycerol <=> Phosphatidylserine. CDP-diacylglycerol + L-Serine <=> CMP + Phosphatidylserine (R01800, EC 2.7.8.8). Catalysed by CDP-diacylglycerol---serine O-phosphatidyltransferase: pssA (SRM_01155).
